# Carbapenem biosynthesis - Halomonas sp. GFAJ-1
KEGG pathway hag00332
Organism: Halomonas sp. GFAJ-1 (Prokaryotes > Bacteria > other Gammaproteobacteria > Halomonas)
Genes are placed on KEGG's reference pathway by orthology. The organism may not use every step.
Class: Metabolism > Biosynthesis of other secondary metabolites

[Reactions]
* L-Glutamate => L-Glutamyl 5-phosphate. ATP + L-Glutamate <=> ADP + L-Glutamyl 5-phosphate (R00239, EC 2.7.2.11). Catalysed by glutamate 5-kinase: BB497_02520.
* L-Glutamyl 5-phosphate => L-Glutamate 5-semialdehyde. L-Glutamate 5-semialdehyde + Orthophosphate + NADP+ <=> L-Glutamyl 5-phosphate + NADPH + H+ (R03313, EC 1.2.1.41). Catalysed by glutamate-5-semialdehyde dehydrogenase: BB497_13920.
